One subsystem of ER (cumbof/muODE), a genome-scale metabolic model of an organism or community that the file does not name: 4 reactions and 1 gene.

- ATP + L-Glutamate + 10-Formyltetrahydrofolate => Phosphate + H+ + ADP + 10-Formyl-THF-L-glutamate in the cytosol. 10-Formyltetrahydrofolate:L-glutamate ligase (ADP-forming) (EC 6.3.2.12), encoded by CP001107_1_2108.
- ABEE + 6-hydroxymethyl dihydropterin => H2O + Dihydropteroate in the cytosol. 2-amino-4-hydroxy-6-hydroxymethyl-7,8-dihydropteridine:4-aminobenzoate 2-amino-4-hydroxydihydropteridine-6-methenyltransferase (EC 2.5.1.15), no gene assigned.
- ATP + L-Glutamate + Dihydropteroate => Phosphate + H+ + ADP + Dihydrofolate in the cytosol. 7,8-dihydropteroate:L-glutamate ligase (ADP-forming) (EC 6.3.2.12), encoded by CP001107_1_2108.
- ABEE + 2-Amino-4-hydroxy-6-hydroxymethyl-7-8-dihydropteridinediphosphate => PPi + H+ + Dihydropteroate in the cytosol. 2-amino-4-hydroxy-6-hydroxymethyl-7,8-dihydropteridine-diphosphate:4-aminobenzoate 2-amino-4-hydroxydihydropteridine-6-methenyltransferase (EC 2.5.1.15), no gene assigned.

Subsystem: tetrahydrofolate biosynthesis II